Alternate Carbon Metabolism in Klebsiella pneumoniae subsp. pneumoniae MGH 78578
Subsystem of K_pneumonieae_rBioNet (opencobra/cobratoolbox), a genome-scale metabolic model of Klebsiella pneumoniae subsp. pneumoniae MGH 78578. It holds 143 reactions and 129 genes.

1. S-Propane-1,2-diol facilitated transport
   (S)-Propane-1,2-diol [extracellular space] <=> (S)-Propane-1,2-diol [cytosol]
   Genes: KPN_03202

2. S Propane 1 2 diol dehydratase
   (S)-Propane-1,2-diol => H2O + Propanal  (cytosol)
   Genes: KPN_03206 and KPN_03205 and KPN_03207

3. alcohol dehydrogenase (propanol), EC 1.1.1.1, 1.1.1.2, 1.1.1.202
   Propanal + H+ + NADH => NAD+ + 1-Propanol  (cytosol)
   Genes: KPN_03217

4. aldehyde dehydrogenase (propanal, NADP)
   H2O + Propanal + NADP+ => 2 H+ + NADPH + Propionate (n-C3:0)  (cytosol)
   Genes: KPN_02991

5. Propionate kinase, EC 2.7.2.15
   ADP + Propanoyl phosphate <=> ATP(4-) + Propionate (n-C3:0)  (cytosol)
   Genes: KPN_03222 or KPN_02393 or KPN_02293

6. 2-dehydro-3-deoxygalactonokinase, EC 2.7.1.178, 2.7.1.58
   ATP(4-) + 2-Dehydro-3-deoxy-D-galactonate => H+ + ADP + 2-Dehydro-3-deoxy-D-galactonate 6-phosphate  (cytosol)
   Genes: KPN_04097

7. 2-dehydro-3-deoxy-6-phosphogalactonate aldolase, EC 4.1.2.21, 4.1.2.55
   2-Dehydro-3-deoxy-D-galactonate 6-phosphate <=> pyruvate + Glyceraldehyde 3-phosphate  (cytosol)
   Genes: KPN_04096

8. Tagatose-bisphosphate aldolase, EC 4.1.2.40
   D-Tagatose 1,6-biphosphate <=> Dihydroxyacetone phosphate + Glyceraldehyde 3-phosphate  (cytosol)
   Genes: KPN_03547 and KPN_03543

9. L-fuculose 1-phosphate aldolase, EC 4.1.2.17
   L-Fuculose 1-phosphate <=> Dihydroxyacetone phosphate + L-Lactaldehyde  (cytosol)
   Genes: KPN_03151 or KPN_01603

10. glycerol-3-phosphate dehydrogenase (NADP), EC 1.1.1.94
   NADP+ + Glycerol 3-phosphate <=> H+ + NADPH + Dihydroxyacetone phosphate  (cytosol)
   Genes: KPN_03952

11. Rhamnulose-1-phosphate aldolase, EC 4.1.2.19
   L-Rhamnulose 1-phosphate <=> Dihydroxyacetone phosphate + L-Lactaldehyde  (cytosol)
   Genes: KPN_04211

12. lactaldehyde dehydrogenase, EC 1.2.1.22
   H2O + NAD+ + L-Lactaldehyde => 2 H+ + NADH + L-Lactate  (cytosol)
   Genes: KPN_01501

13. 2-dehydro-3-deoxygluconokinase, EC 2.7.1.178, 2.7.1.45
   ATP(4-) + 2-Dehydro-3-deoxy-D-gluconate => H+ + ADP + 2-Dehydro-3-deoxy-D-gluconate 6-phosphate  (cytosol)
   Genes: KPN_03876

14. dihydroxyacetone kinase, EC 2.7.1.29
   ATP(4-) + Dihydroxyacetone => H+ + ADP + Dihydroxyacetone phosphate  (cytosol)
   Genes: KPN_03498

15. L-fuculokinase, EC 2.7.1.51
   ATP(4-) + L-fuculose => H+ + ADP + L-Fuculose 1-phosphate  (cytosol)
   Genes: KPN_03154

16. fructose-1-phosphate kinase, EC 2.7.1.56
   ATP(4-) + D-Fructose 1-phosphate => H+ + ADP + D-Fructose 1,6-bisphosphate  (cytosol)
   Genes: KPN_02599

17. galactokinase, EC 2.7.1.6
   ATP(4-) + D-Galactose <=> H+ + ADP + alpha-D-Galactose 1-phosphate  (cytosol)
   Genes: KPN_00771

18. UDPglucose--hexose-1-phosphate uridylyltransferase, EC 2.7.7.12
   UDPglucose + alpha-D-Galactose 1-phosphate <=> UDPgalactose + D-Glucose 1-phosphate  (cytosol)
   Genes: KPN_00772

19. Maltodextrin phosphorylase (maltopentaose), EC 2.4.1.1
   phosphate + Maltopentaose <=> Maltotetraose + D-Glucose 1-phosphate  (cytosol)
   Genes: KPN_03787

20. Maltodextrin phosphorylase (maltohexaose), EC 2.4.1.1
   phosphate + Maltohexaose <=> Maltopentaose + D-Glucose 1-phosphate  (cytosol)
   Genes: KPN_03787

21. Maltodextrin phosphorylase (maltoheptaose), EC 2.4.1.1
   phosphate + Maltoheptaose <=> Maltohexaose + D-Glucose 1-phosphate  (cytosol)
   Genes: KPN_03787

22. phosphoglucomutase, EC 5.4.2.2, 5.4.2.5, 5.4.2.8
   D-Glucose 1-phosphate <=> D-Glucose 6-phosphate  (cytosol)
   Genes: KPN_03021 or KPN_00711

23. alpha,alpha-trehalose-phosphate synthase (UDP-forming), EC 2.4.1.15
   D-Glucose 6-phosphate + UDPglucose => H+ + UDP + alpha,alpha'-Trehalose 6-phosphate  (cytosol)
   Genes: KPN_02392

24. trehalose-6-phosphate hydrolase, EC 3.2.1.122, 3.2.1.93
   H2O + alpha,alpha'-Trehalose 6-phosphate => D-Glucose 6-phosphate + D-Glucose  (cytosol)
   Genes: KPN_04651

25. D-glucose O-acetyltransferase, EC 2.3.1.79
   Acetyl-CoA + D-Glucose <=> CoA + 6-Acetyl-D-glucose  (cytosol)
   Genes: KPN_00440

26. xylose isomerase, EC 5.3.1.5
   D-Glucose <=> D-Fructose  (cytosol)
   Genes: KPN_03929

27. hexokinase (D-fructose:ATP), EC 2.7.1.1, 2.7.1.4
   ATP(4-) + D-Fructose => H+ + ADP + D-Fructose 6-phosphate  (cytosol)
   Genes: KPN_00337 or KPN_00516

28. Allulose 6-phosphate epimerase, EC 5.1.3, 5.1.3.-
   Allulose 6-phosphate <=> D-Fructose 6-phosphate  (cytosol)
   Genes: KPN_01700

29. D-fructose 6-phosphate phosphatase
   H2O + D-Fructose 6-phosphate => phosphate + D-Fructose  (cytosol)
   Genes: KPN_00856

30. mannitol-1-phosphate 5-dehydrogenase, EC 1.1.1.17
   NAD+ + D-Mannitol 1-phosphate <=> H+ + NADH + D-Fructose 6-phosphate  (cytosol)
   Genes: KPN_03943

31. mannose-6-phosphate isomerase, EC 5.3.1.8
   D-Mannose 6-phosphate <=> D-Fructose 6-phosphate  (cytosol)
   Genes: KPN_01515

32. sorbitol-6-phosphate dehydrogenase, EC 1.1.1.140
   NAD+ + D-Sorbitol 6-phosphate <=> H+ + NADH + D-Fructose 6-phosphate  (cytosol)
   Genes: KPN_03040

33. trehalose-phosphatase, EC 3.1.3.12
   H2O + alpha,alpha'-Trehalose 6-phosphate => phosphate + Trehalose  (cytosol)
   Genes: KPN_02393 or KPN_02293

34. alpha,alpha-trehalase, EC 3.2.1.28
   H2O + Trehalose => 2 D-Glucose  (cytosol)
   Genes: KPN_03869

35. Amylomaltase (maltohexaose), EC 2.4.1.25
   Maltohexaose + Maltose => D-Glucose + Maltoheptaose  (cytosol)
   Genes: KPN_03786

36. Maltodextrin glucosidase (maltoheptaose), EC 3.2.1.20
   H2O + Maltoheptaose => Maltohexaose + D-Glucose  (cytosol)
   Genes: KPN_00852 or KPN_00344

37. Maltodextrin glucosidase (maltohexaose), EC 3.2.1.20
   H2O + Maltohexaose => D-Glucose + Maltopentaose  (cytosol)
   Genes: KPN_00852 or KPN_00344

38. Amylomaltase (maltopentaose), EC 2.4.1.25
   Maltose + Maltopentaose => Maltohexaose + D-Glucose  (cytosol)
   Genes: KPN_03786

39. Maltodextrin glucosidase (maltopentaose), EC 3.2.1.20, 3.2.1.74
   H2O + Maltopentaose => D-Glucose + Maltotetraose  (cytosol)
   Genes: KPN_00852 or KPN_00344

40. Amylomaltase (maltotetraose), EC 2.4.1.25
   Maltose + Maltotetraose => D-Glucose + Maltopentaose  (cytosol)
   Genes: KPN_03786

41. Maltodextrin glucosidase (maltotetraose)
   H2O + Maltotetraose => Maltotriose + D-Glucose  (cytosol)
   Genes: KPN_00852 or KPN_00344

42. Amylomaltase (maltotriose), EC 2.4.1.25
   Maltose + Maltotriose => D-Glucose + Maltotetraose  (cytosol)
   Genes: KPN_03786

43. Maltodextrin glucosidase (maltotriose), EC 3.2.1.20
   H2O + Maltotriose => Maltose + D-Glucose  (cytosol)
   Genes: KPN_00852 or KPN_00344

44. maltose O-acetyltransferase, EC 2.3.1.79
   Acetyl-CoA + Maltose <=> CoA + Acetyl-maltose  (cytosol)
   Genes: KPN_00440

45. UDPglucose 4-epimerase, EC 5.1.3.2
   UDPglucose <=> UDPgalactose  (cytosol)
   Genes: KPN_00773

46. gamma glutamyl putrescine synthase, EC 6.3.1.11
   ATP(4-) + L-Glutamate + Putrescine => H+ + ADP + phosphate + gamma-glutamyl-putrescine  (cytosol)
   Genes: KPN_01021

47. gamma glutamyl putrescine oxidase
   H2O + O2 + gamma-glutamyl-putrescine => Ammonium + Hydrogen peroxide + gamma-glutamyl-gamma-butyraldehyde  (cytosol)
   Genes: KPN_01017

48. gamma-glutamyl-gamma aminobutyric acid dehydrogenase, EC 1.2.1.-
   H2O + NADP+ + gamma-glutamyl-gamma-butyraldehyde <=> 2 H+ + NADPH + gamma-glutamyl-gamma aminobutyric acid  (cytosol)
   Genes: KPN_01018

49. gamma-glutamyl-gamma-aminobutyric acid hydrolase, EC 3.5.1.94
   H2O + gamma-glutamyl-gamma aminobutyric acid => 4-Aminobutanoate + L-Glutamate  (cytosol)
   Genes: KPN_01020

50. glycerol kinase, EC 2.7.1.30
   ATP(4-) + Glycerol => H+ + ADP + Glycerol 3-phosphate  (cytosol)
   Genes: KPN_04011

51. glycerol-3-phosphatase, EC 3.1.3.2, 3.1.3.21
   H2O + Glycerol 3-phosphate => phosphate + Glycerol  (cytosol)
   Genes: KPN_00856

52. alcohol dehydrogenase (glycerol), EC 1.1.1.21, 1.1.1.72
   H+ + NADH + D-Glyceraldehyde <=> NAD+ + Glycerol  (cytosol)
   Genes: KPN_01952

53. Glycerol dehydrogenase, EC 1.1.1.6
   NAD+ + Glycerol => H+ + NADH + Dihydroxyacetone  (cytosol)
   Genes: KPN_03494 or KPN_04241

54. Dihydroxyacetone phosphotransferase, EC 2.7.1.121
   Phosphoenolpyruvate + Dihydroxyacetone => pyruvate + Dihydroxyacetone phosphate  (cytosol)
   Genes: KPN_03496 and KPN_03495 and KPN_02763 and KPN_03497 and KPN_02762

55. gluconokinase, EC 2.7.1.12
   ATP(4-) + D-Gluconate => H+ + ADP + 6-Phospho-D-gluconate  (cytosol)
   Genes: KPN_03801

56. phenylacetate-CoA ligase, EC 6.2.1.30
   ATP(4-) + CoA + Phenylacetic acid => AMP + Diphosphate + Phenylacetyl-CoA  (cytosol)
   Genes: KPN_01479

57. Phosphofructokinase, EC 2.7.1.11, 2.7.1.144, 2.7.1.56
   ATP(4-) + D-Tagatose 6-phosphate => H+ + ADP + D-Tagatose 1,6-biphosphate  (cytosol)
   Genes: KPN_04223

58. ribose-1,5-bisphosphokinase, EC 2.7.4.23
   ATP(4-) + D-Ribose 1,5-bisphosphate => ADP + 5-Phospho-alpha-D-ribose 1-diphosphate  (cytosol)
   Genes: KPN_04492

59. ribokinase, EC 2.7.1.15
   ATP(4-) + D-Ribose => H+ + ADP + alpha-D-Ribose 5-phosphate  (cytosol)
   Genes: KPN_04157

60. phosphopentomutase, EC 5.4.2, 5.4.2.2, 5.4.2.7
   alpha-D-Ribose 1-phosphate <=> alpha-D-Ribose 5-phosphate  (cytosol)
   Genes: KPN_04839

61. ribose 5-phosphate phosphatase
   H2O + alpha-D-Ribose 5-phosphate => phosphate + D-Ribose  (cytosol)
   Genes: KPN_00856

62. L-ribulokinase (L-ribulose), EC 2.7.1.16
   ATP(4-) + L-Ribulose => H+ + ADP + L-Ribulose 5-phosphate  (cytosol)
   Genes: KPN_00062

63. L-ribulose-phosphate 4-epimerase, EC 5.1.3.4
   L-Ribulose 5-phosphate <=> D-Xylulose 5-phosphate  (cytosol)
   Genes: KPN_04591 or KPN_00060

64. rhamnulokinase, EC 2.7.1.5
   ATP(4-) + L-Rhamnulose => H+ + ADP + L-Rhamnulose 1-phosphate  (cytosol)
   Genes: KPN_04213

65. Tetraacyldisaccharide 4'kinase, EC 2.7.1.130
   ATP(4-) + Lipid A Disaccharide => H+ + ADP + 2,3,2'3'-Tetrakis(beta-hydroxymyristoyl)-D-glucosaminyl-1,6-beta-D-glucosamine 1,4'-bisphosphate  (cytosol)
   Genes: KPN_00942

66. xylulokinase, EC 2.7.1.17
   ATP(4-) + D-Xylulose => H+ + ADP + D-Xylulose 5-phosphate  (cytosol)
   Genes: KPN_03928 or KPN_02542 or KPN_00062

67. L-xylulokinase, EC 2.7.1.53
   ATP(4-) + L-Xylulose => H+ + ADP + L-Xylulose 5-phosphate  (cytosol)
   Genes: KPN_00062

68. L-xylulose 5-phosphate 3-epimerase, EC 5.-.-.-, 5.1.3.22
   L-Xylulose 5-phosphate => L-Ribulose 5-phosphate  (cytosol)
   Genes: KPN_04590

69. methylmalonate-semialdehyde dehydrogenase (propanol), EC 1.2.1.87
   Propanal + NAD+ + CoA => H+ + NADH + Propanoyl-CoA  (cytosol)
   Genes: KPN_03216

70. Phosphate acetyltransferase, EC 2.3.1.222, 2.3.1.8
   phosphate + Propanoyl-CoA => CoA + Propanoyl phosphate  (cytosol)
   Genes: KPN_02688

71. 2-dehydro-D-gluconate reductase (NADH)
   H+ + NADH + 2-Dehydro-D-gluconate => NAD+ + D-Gluconate  (cytosol)
   Genes: KPN_03915

72. 2-dehydro-D-gluconate reductase (NADPH), EC 1.1.1.215
   H+ + 2-Dehydro-D-gluconate + NADPH => D-Gluconate + NADP+  (cytosol)
   Genes: KPN_03915

73. 3-hydroxycinnamate hydroxylase, EC 1.14.13.127
   H+ + NADH + 3-hydroxycinnamic acid + O2 => H2O + NAD+ + 2,3-dihydroxicinnamic acid  (cytosol)
   Genes: KPN_02122

74. 2,3-dihydroxycinnamate 1,2-dioxygenase, EC 1.13.11.16
   O2 + 2,3-dihydroxicinnamic acid => H+ + 2-hydroxy-6-ketononatrienedioate  (cytosol)
   Genes: KPN_02121

75. 2-hydroxy-6-ketononotrienedioate hydrolase, EC 3.7.1.14
   H2O + 2-hydroxy-6-ketononatrienedioate => H+ + Fumarate + 2-Oxopent-4-enoate  (cytosol)
   Genes: KPN_02120

76. 2-oxopent-4-enoate hydratase, EC 4.2.1.80
   H2O + 2-Oxopent-4-enoate => 4-Hydroxy-2-oxopentanoate  (cytosol)
   Genes: KPN_02119

77. 4-hydroxy-2-oxopentanoate aldolase, EC 4.1.2, 4.1.2.n4, 4.1.3.39
   4-Hydroxy-2-oxopentanoate => Acetaldehyde + pyruvate  (cytosol)
   Genes: KPN_02117

78. aldehyde dehydrogenase (acetaldehyde, NAD), EC 1.2.1.3, 1.2.1.5
   H2O + NAD+ + Acetaldehyde => 2 H+ + NADH + Acetate  (cytosol)
   Genes: KPN_01018

79. aldehyde dehydrogenase (acetaldehyde, NADP), EC 1.2.1.-, 1.2.1.4, 1.2.1.5
   H2O + NADP+ + Acetaldehyde => 2 H+ + NADPH + Acetate  (cytosol)
   Genes: KPN_02991

80. 3-(3-hydroxy-phenyl)propionate hydroxylase, EC 1.14.13.127
   H+ + NADH + O2 + 3-(3-hydroxy-phenyl)propionate => H2O + NAD+ + 3-(2,3-Dihydroxyphenyl)propanoate  (cytosol)
   Genes: KPN_02122

81. 2,3-dihydroxypheylpropionate 1,2-dioxygenase, EC 1.13.11.16
   O2 + 3-(2,3-Dihydroxyphenyl)propanoate => H+ + 2-Hydroxy-6-oxonona-2,4-diene-1,9-dioate  (cytosol)
   Genes: KPN_02121

82. 2-hydroxy-6-ketonona-2,4-dienedioic acid hydrolase, EC 3.7.1.14
   H2O + 2-Hydroxy-6-oxonona-2,4-diene-1,9-dioate => H+ + Succinate + 2-Oxopent-4-enoate  (cytosol)
   Genes: KPN_02120

83. arabinose-5-phosphate isomerase, EC 5.3.1.13
   D-Ribulose 5-phosphate <=> D-Arabinose 5-phosphate  (cytosol)
   Genes: KPN_03043 or KPN_03607

84. alpha-amylase
   1,4-alpha-D-glucan => Maltohexaose  (cytosol)
   Genes: KPN_02419

85. alpha-amylase (periplasm)
   1,4-alpha-D-glucan => Maltohexaose  (periplasm)
   Genes: KPN_03935

86. Arbutin 6-phosphate glucohydrolase, EC 3.2.1.86
   H2O + Arbutin 6-phosphate => D-Glucose 6-phosphate + Hydroquinone  (cytosol)
   Genes: KPN_03330

87. adenosine hydrolase, EC 3.2.2.1, 3.2.2.7, 3.2.2.8
   H2O + Adenosine => Adenine + D-Ribose  (cytosol)
   Genes: KPN_00025

88. aldehyde dehydrogenase (phenylacetaldehyde, NAD)
   H2O + NAD+ + Phenylacetaldehyde => 2 H+ + NADH + Phenylacetic acid  (cytosol)
   Genes: KPN_01455

89. Allose 6-phosphate isomerase, EC 5.3.1.6
   D-Allose 6-phosphate <=> Allulose 6-phosphate  (cytosol)
   Genes: KPN_01125

90. altronate hydrolase, EC 4.2.1.7
   D-Altronate => H2O + 2-Dehydro-3-deoxy-D-gluconate  (cytosol)
   Genes: KPN_03519

91. N-acetylmannosamine 6-phosphate epimerase, EC 5.1.3.9
   N-Acetyl-D-mannosamine 6-phosphate <=> N-Acetyl-D-glucosamine 6-phosphate  (cytosol)
   Genes: KPN_03626

92. N-acetylglucosamine-6-phosphate deacetylase, EC 3.5.1.25
   H2O + N-Acetyl-D-glucosamine 6-phosphate => Acetate + D-Glucosamine 6-phosphate  (cytosol)
   Genes: KPN_00698

93. glucosamine-6-phosphate deaminase, EC 3.5.99.6
   H2O + D-Glucosamine 6-phosphate => Ammonium + D-Fructose 6-phosphate  (cytosol)
   Genes: KPN_00699

94. L-arabinose isomerase, EC 5.3.1.4, 5.3.1.5
   L-Arabinose <=> L-Ribulose  (cytosol)
   Genes: KPN_00061

95. L-ascorbate 6-phosphate lactonase, EC 3.1.1, 3.1.1.-
   H2O + L-ascorbate-6-phosphate => H+ + 3-keto-L-gulonate-6-phosphate  (cytosol)
   Genes: KPN_04585

96. 3-keto-L-gulonate 6-phosphate decarboxylase, EC 4.1.1.85
   H+ + 3-keto-L-gulonate-6-phosphate => CO2 + L-Xylulose 5-phosphate  (cytosol)
   Genes: KPN_04589

97. Acetyl-CoA:butyrate-CoA transferase, EC 2.8.3.8
   Acetyl-CoA + Butyrate (n-C4:0) => Acetate + Butanoyl-CoA  (cytosol)
   Genes: KPN_02054 and KPN_01538

98. Cytidine hydrolase, EC 3.2.2.3, 3.2.2.8
   H2O + Cytidine => D-Ribose + Cytosine  (cytosol)
   Genes: KPN_00025 or KPN_01912

99. 2,3-diaminopropionate amonnia lyase, EC 4.3.1.15
   H2O + 2,3-diaminopropionate => pyruvate + 2 Ammonium  (cytosol)
   Genes: KPN_00963

100. 2,5-diketo-D-gluconate reductase
   H+ + NADPH + 2,5-diketo-D-gluconate => NADP+ + 2-Dehydro-L-gulonate  (cytosol)
   Genes: KPN_00221 or KPN_03432

101. 2-dehydro-L-gulonate reductase (NADH)
   H+ + NADH + 2-Dehydro-L-gulonate => NAD+ + L-Idonate  (cytosol)
   Genes: KPN_03915

102. 2-dehydro-L-gulonate reductase (NADPH)
   H+ + NADPH + 2-Dehydro-L-gulonate => NADP+ + L-Idonate  (cytosol)
   Genes: KPN_03915

103. 2,5-diketo-D-gluconate reductase (NADH)
   H+ + NADH + 2,5-diketo-D-gluconate => NAD+ + 5-Dehydro-D-gluconate  (cytosol)
   Genes: KPN_03915

104. 2,5-diketo-D-gluconate reductase (NADPH), EC 1.1.1, 1.1.1.215
   H+ + NADPH + 2,5-diketo-D-gluconate => NADP+ + 5-Dehydro-D-gluconate  (cytosol)
   Genes: KPN_03915

105. L-fucose isomerase, EC 5.3.1.3
   L-Fucose <=> L-fuculose  (cytosol)
   Genes: KPN_03153

106. glycerol 2-phosphate phosphatase (periplasmic), EC 3.1.3.19
   H2O + Glycerol 2-phosphate => phosphate + Glycerol  (periplasm)
   Genes: KPN_04442

107. galactarate dehydratase, EC 4.2.1.42
   D-Galactarate => H2O + 5-Dehydro-4-deoxy-D-glucarate  (cytosol)
   Genes: KPN_03540

108. 5-dehydro-4-deoxyglucarate aldolase, EC 4.1.2.20
   5-Dehydro-4-deoxy-D-glucarate => pyruvate + 2-Hydroxy-3-oxopropanoate  (cytosol)
   Genes: KPN_03538

109. galactonate dehydratase, EC 4.2.1.140, 4.2.1.6
   D-Galactonate => H2O + 2-Dehydro-3-deoxy-D-galactonate  (cytosol)
   Genes: KPN_04095

110. aldose-1-epimerase, EC 5.1.3.3
   beta D-Galactose => D-Galactose  (periplasm)
   Genes: KPN_00770

111. a-galactosidase (melibiose), EC 3.2.1.22
   H2O + Melibiose => D-Glucose + D-Galactose  (cytosol)
   Genes: KPN_00852 or KPN_00344 or KPN_04505 or KPN_04203 or KPN_04505 or KPN_04203

112. glucarate dehydratase, EC 4.2.1.40
   D-Glucarate => H2O + 5-Dehydro-4-deoxy-D-glucarate  (cytosol)
   Genes: KPN_03130 or KPN_03131

113. Galactitol-1-phosphate dehydrogenase, EC 1.1.1.251, 1.1.1.
   NAD+ + Galactitol 1-phosphate <=> H+ + NADH + D-Tagatose 6-phosphate  (cytosol)
   Genes: KPN_03551

114. glucuronate isomerase (D-glucuronate), EC 5.3.1.12
   D-Glucuronate <=> D-Fructuronate  (cytosol)
   Genes: KPN_03520

115. glucuronate isomerase (D-galacturonate), EC 5.3.1.12
   D-Galacturonate <=> D-Tagaturonate  (cytosol)
   Genes: KPN_03520

116. tagaturonate reductase, EC 1.1.1.58
   NAD+ + D-Altronate <=> H+ + NADH + D-Tagaturonate  (cytosol)
   Genes: KPN_01640

117. Hydroxypyruvate reductase (NADH), EC 1.1.1.26, 1.1.1.29, 1.1.1.81
   H+ + NADH + Hydroxypyruvate => NAD+ + (R)-Glycerate  (cytosol)
   Genes: KPN_03915 or KPN_01056

118. Hydroxypyruvate reductase (NADPH), EC 1.1.1, 1.1.1.79, 1.1.1.81
   H+ + NADPH + Hydroxypyruvate => NADP+ + (R)-Glycerate  (cytosol)
   Genes: KPN_01056 or KPN_03915

119. Acetyl-CoA:hexanoate-CoA transferase, EC 2.8.3.8
   Acetyl-CoA + Hexanoate (n-C6:0) => Acetate + Hexanoyl-CoA (n-C6:0CoA)  (cytosol)
   Genes: KPN_02054 and KPN_01538

120. b-galactosidase, EC 3.2.1.108, 3.2.1.23
   H2O + Lactose => D-Glucose + D-Galactose  (cytosol)
   Genes: KPN_01610

121. b-galactosidase, EC 3.2.1.108, 3.2.1.23
   H2O + Lactose => D-Glucose + D-Galactose  (periplasm)
   Genes: KPN_02568

122. Lyxose isomerase, EC 5.3.1.-
   L-Lyxose => L-Xylulose  (cytosol)
   Genes: KPN_04212

123. malate decarboxylating oxidoreductase (decarboxylating), EC 1.1.1.83
   NAD+ + D-Malate => NADH + CO2 + pyruvate  (cytosol)
   Genes: KPN_01015

124. D-mannonate hydrolyase, EC 4.2.1.8
   D-Mannonate => H2O + 2-Dehydro-3-deoxy-D-gluconate  (cytosol)
   Genes: KPN_02604

125. 2-Oxobutanoate formate lyase, EC 2.3.1, 2.3.1.54
   CoA + 2-Oxobutanoate => Formate + Propanoyl-CoA  (cytosol)
   Genes: KPN_00931 and KPN_00930 or KPN_02902 and KPN_00930 and KPN_00931

126. Phosphoglycolate phosphatase, EC 3.1.3.18
   H2O + 2-Phosphoglycolate => phosphate + Glycolate  (cytosol)
   Genes: KPN_03756

127. phosphomannomutase, EC 5.4.2.8
   D-Mannose 1-phosphate <=> D-Mannose 6-phosphate  (cytosol)

128. mannose 6-phosphate phosphatase
   H2O + D-Mannose 6-phosphate => phosphate + D-Mannose  (cytosol)
   Genes: KPN_00856

129. phosphopentomutase 2 (deoxyribose), EC 5.4.2.7
   2-Deoxy-D-ribose 1-phosphate <=> 2-Deoxy-D-ribose 5-phosphate  (cytosol)
   Genes: KPN_04839

130. deoxyribose-phosphate aldolase, EC 4.1.2.4
   2-Deoxy-D-ribose 5-phosphate => Acetaldehyde + Glyceraldehyde 3-phosphate  (cytosol)
   Genes: KPN_04837

131. ribose 5-phosphate phosphatase
   H2O + alpha-D-Ribose 5-phosphate => phosphate + D-Ribose  (periplasm)
   Genes: KPN_04442

132. L-rhamnose isomerase, EC 5.3.1.14
   L-Rhamnose <=> L-Rhamnulose  (cytosol)
   Genes: KPN_04212

133. L(+)-tartrate dehydratase, EC 4.2.1.32
   L-tartrate => H2O + Oxaloacetate  (cytosol)
   Genes: KPN_03640 and KPN_03639

134. Taurine dioxygenase, EC 1.14.11.17
   O2 + 2-Oxoglutarate + Taurine => H+ + Succinate + CO2 + Sulfite + Aminoacetaldehyde  (cytosol)
   Genes: KPN_00314

135. alpha,alpha-trehalase (periplasm), EC 3.2.1.28
   H2O + Trehalose => 2 D-Glucose  (periplasm)
   Genes: KPN_02303

136. UDP-N-acetyl-D-galactosamine pyrophosphohydrolase (periplasm), EC 3.6.1.45
   H2O + UDP-N-acetyl-D-galactosamine => 2 H+ + N-Acetyl-D-galactosamine 1-phosphate + UMP  (periplasm)
   Genes: KPN_00461

137. UDP-N-acetyl-D-glucosamine pyrophosphohydrolase (periplasm), EC 3.6.1.45
   H2O + UDP-N-acetyl-D-glucosamine => 2 H+ + N-Acetyl-D-glucosamine 1-phosphate + UMP  (periplasm)
   Genes: KPN_00461

138. UDPgalactose pyrophosphohydrolase, EC 3.6.1.45
   H2O + UDPgalactose => 2 H+ + alpha-D-Galactose 1-phosphate + UMP  (periplasm)
   Genes: KPN_00461

139. D-galactose 1-phosphatase, EC 3.1.3.94
   H2O + alpha-D-Galactose 1-phosphate => phosphate + D-Galactose  (periplasm)
   Genes: KPN_01027

140. UDPglucose pyrophosphohydrolase, EC 3.6.1.45, 3.6.1.8, 3.6.1.9
   H2O + UDPglucose => 2 H+ + D-Glucose 1-phosphate + UMP  (periplasm)
   Genes: KPN_00461

141. UDP-D-glucuronate pyrophosphohydrolase (periplasm)
   H2O + UDP-D-glucuronate => 2 H+ + D-Glucuronate 1-phosphate + UMP  (periplasm)
   Genes: KPN_00461

142. Uridine hydrolase, EC 3.2.2.3
   H2O + Uridine => D-Ribose + Uracil  (cytosol)
   Genes: KPN_01912 or KPN_00025

143. xylose isomerase, EC 5.3.1.5
   D-Xylose <=> D-Xylulose  (cytosol)
   Genes: KPN_03929